1160721.7 (emmamglass/ProbioticsAndWomensHealth): Valine, leucine and isoleucine biosynthesis
Organism: Ruminococcus bicirculans (ex Wegman et al. 2014)
18 reactions and 12 genes.
The model file names no subsystems; reactions are grouped by the subsystem or pathway that their identifiers have in BiGG, VMH, KEGG or MetaCyc, so a group may be only a fragment of its pathway.
Gene identifiers with a prefix, such as rus:RBI_I00560, appear to be sequence matches in KEGG and can belong to other species.

- 3-Isopropylmalate <=> 2-Isopropylmaleate + H2O in the cytosol. Isopropylmalate Isomerase (EC 4.2.1.33), encoded by rus:RBI_I00560 or rus:RBI_I00558.
- 2-Isopropylmalate <=> H2O + 2-Isopropylmaleate in the cytosol. Isopropylmalate Isomerase (EC 4.2.1.33), encoded by rus:RBI_I00560 or rus:RBI_I00558.
- D-Citramalate <=> H2O + Citraconate in the cytosol. (R)-2-Methylmalate Hydro-Lyase (EC 4.2.1.35), encoded by rus:RBI_I00560 or rus:RBI_I00558.
- Citraconate + H2O <=> D-erythro-3-Methylmalate in the cytosol. 2-methylmaleate hydratase, encoded by rus:RBI_I00560 or rus:RBI_I00558.
- NAD + D-erythro-3-Methylmalate => NADH + CO2 + 2-Oxobutyrate in the cytosol. (2R,3S)-3-methylmalate:NAD+ oxidoreductase (EC 1.1.1.85), encoded by rus:RBI_I00562.
- Pyruvate + H+ + 2-Oxobutyrate <=> CO2 + 2-Aceto-2-hydroxybutanoate in the cytosol. Acetolactate Synthase (EC 2.2.1.6), encoded by rus:RBI_II00495 or rus:RBI_I00564 or rus:RBI_II00496.
- 2-Aceto-2-hydroxybutanoate <=> (R)-3-Hydroxy-3-methyl-2-oxopentanoate in the cytosol. (S)-2-Aceto-2-hydroxybutanoate:NADP+ oxidoreductase (isomerizing) (EC 1.1.1.86, 5.4.99.3), encoded by rus:RBI_II00497.
- 2,3-Dihydroxy-3-methylvalerate + NADP <=> NADPH + H+ + (R)-3-Hydroxy-3-methyl-2-oxopentanoate in the cytosol. (R)-2,3-Dihydroxy-3-methylpentanoate:NADP+ oxidoreductase (EC 1.1.1.86), encoded by rus:RBI_II00497.
- 2 Pyruvate + H+ => CO2 + (2S)-2-hydroxy-2-methyl-3-oxobutanoate in the cytosol. (S)-2-acetolactate pyruvate-lyase (carboxylating) (EC 2.2.1.6, 4.1.3.18), encoded by rus:RBI_II00495 or rus:RBI_I00564 or rus:RBI_II00496.
- NADPH + H+ + (2S)-2-hydroxy-2-methyl-3-oxobutanoate <=> (2R)-2,3-dihydroxy-3-methylbutanoate + NADP in the cytosol. (R)-2,3-Dihydroxy-3-methylbutanoate:NADP+ oxidoreductase (isomerizing) (EC 1.1.1.86), encoded by rus:RBI_II00497.
- (2R)-2,3-dihydroxy-3-methylbutanoate => H2O + 3-Methyl-2-oxobutanoate in the cytosol. (R)-2,3-Dihydroxy-3-methylbutanoate hydro-lyase (EC 4.2.1.9), encoded by rus:RBI_I00684.
- Acetyl-CoA + 3-Methyl-2-oxobutanoate + H2O => CoA + 2-Isopropylmalate + H+ in the cytosol. 2-Isopropylmalate Synthase (EC 2.3.3.13, 4.1.3.12), encoded by csci:HDCHBGLK_03218 or rus:RBI_II00152.
- Pyruvate + L-Valine <=> L-Alanine + 3-Methyl-2-oxobutanoate in the cytosol. Valine--Pyruvate Aminotransferase (EC 2.6.1.66), encoded by rus:RBI_I00031.
- (2S)-2-hydroxy-2-methyl-3-oxobutanoate <=> 2-Oxo-3-hydroxyisovalerate in the cytosol. (S)-2-Acetolactate methylmutase (EC 1.1.1.86, 5.4.99.3), encoded by rus:RBI_II00497.
- NADP + 2,3-Dihydroxy-isovalerate <=> NADPH + H+ + 2-Oxo-3-hydroxyisovalerate in the cytosol. (R)-2,3-Dihydroxy-3-methylbutanoate:NADP+ oxidoreductase (EC 1.1.1.86), encoded by rus:RBI_II00497.
- NAD + 3-Isopropylmalate <=> 2-isopropyl-3-oxosuccinate + NADH + H+ in the cytosol. (2R,3S)-3-isopropylmalate:NAD+ oxidoreductase (EC 1.1.1.85), encoded by rus:RBI_I00562.
- L-Isoleucine + H2O + NAD <=> 3MOP + NADH + NH3 + H+ in the cytosol. L-Isoleucine:NAD+ oxidoreductase(deaminating) (EC 1.4.1.9), encoded by fmg:HYN48_09240.
- 2,3-Dihydroxy-3-methylvalerate => H2O + 3MOP in the cytosol. Dihydroxy-Acid Dehydratase (EC 4.2.1.9), encoded by rus:RBI_I00684.

Genes: csci:HDCHBGLK_03218, rus:RBI_II00152, rus:RBI_I00560, rus:RBI_I00558, rus:RBI_II00495, rus:RBI_I00564, rus:RBI_II00496, rus:RBI_I00562, fmg:HYN48_09240, rus:RBI_I00031, rus:RBI_II00497, rus:RBI_I00684